Fatty Acid Degradation in Escherichia coli O157:H7 str. EC4024
Subsystem of Escherichia_8 (cgj-tang/MAMBO_MCMC_run), a genome-scale metabolic model of Escherichia coli O157:H7 str. EC4024. It holds 5 reactions and 12 genes.
The model file names no subsystems; reactions are grouped by the subsystem or pathway that their identifiers have in BiGG, VMH, KEGG or MetaCyc, so a group may be only a fragment of its pathway.

1. (S)-3-Hydroxybutanoyl-CoA:NAD+ oxidoreductase (rxn01451_c0), EC 1.1.1.211, 1.1.1.35
   NAD + (S)-3-Hydroxybutyryl-CoA <=> NADH + H+ + Acetoacetyl-CoA  (cytosol_0)
   Genes: (((fig|444454.5.peg.3866) or (fig|444454.5.peg.2159)) and unknown gene) or ((fig|444454.5.peg.2159) or (fig|444454.5.peg.3866))

2. Acetyl-CoA:acetyl-CoA C-acetyltransferase (rxn00178_c0), EC 2.3.1.9
   2 Acetyl-CoA <=> CoA + Acetoacetyl-CoA  (cytosol_0)
   Genes: ((fig|444454.5.peg.3865) or (fig|444454.5.peg.711) or (fig|444454.5.peg.546) or (fig|444454.5.peg.2160)) or ((fig|444454.5.peg.2744) or (fig|444454.5.peg.711))

3. primary_alcohol:NAD+ oxidoreductase (rxn05871_c0), EC 1.1.1.1, 1.1.1.71
   NAD + 1-Alcohol <=> NADH + H+ + RCHO  (cytosol_0)
   Genes: (fig|444454.5.peg.3563) or (fig|444454.5.peg.6208) or (fig|444454.5.peg.4334) or (fig|444454.5.peg.990) or (fig|444454.5.peg.4841)

4. (S)-3-Hydroxybutanoyl-CoA 3-epimerase (rxn02345_c0), EC 5.1.2.3
   (S)-3-Hydroxybutyryl-CoA <=> (R)-3-Hydroxybutanoyl-CoA  (cytosol_0)
   Genes: ((fig|444454.5.peg.2159) or (fig|444454.5.peg.3866)) or ((fig|444454.5.peg.3866) or (fig|444454.5.peg.2159))

5. (S)-3-Hydroxybutanoyl-CoA hydro-lyase (rxn02167_c0), EC 4.2.1.-, 4.2.1.17, 4.2.1.55
   (S)-3-Hydroxybutyryl-CoA <=> H2O + Crotonyl-CoA  (cytosol_0)
   Genes: (fig|444454.5.peg.2159) or (fig|444454.5.peg.3866)

Genes: fig|444454.5.peg.3866, fig|444454.5.peg.2159, fig|444454.5.peg.3865, fig|444454.5.peg.711, fig|444454.5.peg.546, fig|444454.5.peg.2160, fig|444454.5.peg.2744, fig|444454.5.peg.3563, fig|444454.5.peg.6208, fig|444454.5.peg.4334, fig|444454.5.peg.990, fig|444454.5.peg.4841